iHsaEC21 (MSBIDynamics/HMPV-Host-VBOF): phytate degradation II
Organism: an organism or community that the file does not name
6 reactions and 1 gene.
The model file names no subsystems; reactions are grouped by the subsystem or pathway that their identifiers have in BiGG, VMH, KEGG or MetaCyc, so a group may be only a fragment of its pathway.

- phytate + H2O ⇌ D-myo-inositol (1,2,3,4,5)-pentakisphosphate + Phosphate in the CCO-CYTOSOL. RXN-10940 (EC 3.1.3.62), encoded by MINPP1 [HS03025].
- D-myo-inositol (1,2,3,4,5)-pentakisphosphate + H2O ⇌ D-myo-inositol (1,2,3,4) tetrakisphosphate + Phosphate in the CCO-CYTOSOL. RXN-7301 (EC 3.1.3.62), encoded by MINPP1 [HS03025].
- D-myo-inositol (1,2,3,4) tetrakisphosphate + H2O ⇌ D-myo-inositol (1,2,3) trisphosphate + Phosphate in the CCO-CYTOSOL. RXN-7302 (EC 3.1.3.62), encoded by MINPP1 [HS03025].
- D-myo-inositol (1,2,3,4) tetrakisphosphate + H2O ⇌ D-myo-inositol (2,3,4) trisphosphate + Phosphate in the CCO-CYTOSOL. RXN-7303 (EC 3.1.3.62), encoded by MINPP1 [HS03025].
- D-myo-inositol (2,3,4) trisphosphate + H2O ⇌ D-myo-inositol (2,4) bisphosphate + Phosphate in the CCO-CYTOSOL. RXN-7304 (EC 3.1.3.62), encoded by MINPP1 [HS03025].
- D-myo-inositol (2,4) bisphosphate + H2O ⇌ 1D-myo-inositol 2-monophosphate + Phosphate in the CCO-CYTOSOL. RXN-7305 (EC 3.1.3.62), encoded by MINPP1 [HS03025].